Lipopolysaccharide biosynthesis in Brucella anthropi ATCC 49188
Subsystem of KBase model GCF_000017405.1, a genome-scale metabolic model of Brucella anthropi ATCC 49188. It holds 18 reactions and 9 genes.
The model file names no subsystems; reactions are grouped by the subsystem or pathway that their identifiers have in BiGG, VMH, KEGG or MetaCyc, so a group may be only a fragment of its pathway.

1. phosphoenolpyruvate:D-arabinose-5-phosphate C-(1-carboxyvinyl)transferase (phosphate-hydrolysing, 2-carboxy-2-oxoethyl-forming) (rxn02331_c0), EC 2.5.1.55, 4.1.2.16
   H2O + Phosphoenolpyruvate + D-Arabinose5-phosphate => Phosphate + 3-Deoxy-D-manno-octulosonate8-phosphate  (cytosol)
   Genes: OANT_RS10665

2. 3-Deoxy-D-manno-octulosonate-8-phosphate 8-phosphohydrolase (rxn02404_c0), EC 3.1.3.45
   H2O + 3-Deoxy-D-manno-octulosonate8-phosphate => Phosphate + KDO  (cytosol)

3. CTP:3-deoxy-D-manno-octulosonate cytidylyltransferase (rxn02405_c0), EC 2.7.7.38
   CTP + KDO => PPi + H+ + CMP-KDO  (cytosol)
   Genes: OANT_RS00095

4. CMP-3-deoxy-D-manno-oct-2-ulosonate:(KDO)-lipid IVA 3-deoxy-D-manno-oct-2-ulosonate transferase (rxn03439_c0), EC 2.4.99.13
   CMP-KDO + KDO-lipid IV(A) => CMP + H+ + kdo2-lipid iva  (cytosol)

5. Endotoxin Synthesis (lauroyl transferase) (rxn06865_c0), EC 2.3.1.-, 2.3.1.241
   kdo2-lipid iva + Dodecanoyl-ACP => Lauroyl-KDO2-lipid IV(A) + ACP  (cytosol)
   Genes: OANT_RS12340

6. Endotoxin Synthesis (myristoyl transferase) (rxn06848_c0), EC 2.3.1.-
   Lauroyl-KDO2-lipid IV(A) + Myristoyl-ACP => kdo2-lipid a + ACP  (cytosol)

7. CMP-3-deoxy-D-manno-oct-2-ulosonate:lipid IVA 3-deoxy-D-manno-oct-2-ulosonate transferase (rxn03182_c0), EC 2.4.99.12
   CMP-KDO + Lipid IV(A) => CMP + H+ + KDO-lipid IV(A)  (cytosol)

8. (R)-3-Hydroxytetradecanoly-[acyl-carrier-protein]:UDP-N-acetyl-glucosamine 3-O-(3-hydroxytetradecanoyl)transferase (rxn06729_c0), EC 2.3.1.129
   UDP-N-acetylglucosamine + H+ + HMA => UDP-3-O-(beta-hydroxymyristoyl)-N-acetylglucosamine + ACP  (cytosol)
   Genes: OANT_RS10580

9. UDP-3-O-[(3R)-3-hydroxymyristoyl]-N-acetylglucosamine amidohydrolase (rxn03146_c0), EC 3.5.1.108
   H2O + UDP-3-O-(beta-hydroxymyristoyl)-N-acetylglucosamine <=> Acetate + UDP-3-O-(beta-hydroxymyristoyl)-D-glucosamine  (cytosol)
   Genes: OANT_RS09105

10. (3R)-3-hydroxymyristoyl-[acyl-carrier protein]:UDP-3-O-[(3R)-3-hydroxymyristoyl]-alpha-D-glucosamine N-acetyltransferase (rxn06723_c0), EC 2.3.1.191
   UDP-3-O-(beta-hydroxymyristoyl)-D-glucosamine + HMA => UDP-2,3-bis(3-hydroxytetradecanoyl)glucosamine + ACP  (cytosol)
   Genes: OANT_RS10570

11. UDP-2,3-bis(3-hydroxytetradecanoyl)glucosamine:2,3-bis-(3-hydroxytetradecanoyl)-alpha-D-glucosaminyl-1-phosphate 2,3-bis(3-hydroxytetradecanoyl)-glucosaminyltransferase (rxn03159_c0), EC 2.4.1.182
   UDP-2,3-bis(3-hydroxytetradecanoyl)glucosamine + Lipid X <=> UDP + Lipid A disaccharide  (cytosol)
   Genes: OANT_RS08915 and OANT_RS10590

12. ATP:2,3,2',3'-tetrakis(3-hydroxytetradecanoyl)-D-glucosaminyl-beta-D-1,6-glucosaminyl-alpha-phosphate 4-O'-phosphotransferase (rxn03181_c0), EC 2.7.1.130
   ATP + Lipid A disaccharide <=> ADP + H+ + Lipid IV(A)  (cytosol)
   Genes: OANT_RS15770

13. UDP-2,3-bis[(3R)-3-hydroxymyristoyl]-alpha-D-glucosamine 2,3-bis[(3R)-3-hydroxymyristoyl]-beta-D-glucosaminyl 1-phosphate phosphohydrolase (rxn03130_c0), EC 3.6.1.54
   H2O + UDP-2,3-bis(3-hydroxytetradecanoyl)glucosamine => 2 H+ + UMP + Lipid X  (cytosol)

14. D-glycero-beta-D-manno-heptose-7-phosphate aldose-ketose-isomerase (rxn03917_c0), EC 5.3.1.28
   Sedoheptulose7-phosphate => D-Glycero-D-manno-heptose7-phosphate  (cytosol)

15. ATP:D-glycero-beta-D-manno-heptose 7-phosphate 1-phosphotransferase (rxn03918_c0), EC 2.7.1.167
   ATP + D-Glycero-D-manno-heptose7-phosphate => ADP + H+ + D-Glycero-D-manno-heptose1-7-bisphosphate  (cytosol)

16. D-glycero-beta-D-manno-heptose 1,7-bisphosphate 7-phosphohydrolase (rxn03919_c0), EC 3.1.3.82
   H2O + D-Glycero-D-manno-heptose1-7-bisphosphate => Phosphate + D-Glycero-D-manno-heptose1-phosphate  (cytosol)

17. ATP:D-glycero-beta-D-manno-heptose 1-phosphate adenylyltransferase (rxn03916_c0), EC 2.7.7.70
   ATP + D-Glycero-D-manno-heptose1-phosphate => PPi + ADP-D-glycero-D-manno-heptose  (cytosol)

18. ADP-D-glycero-D-manno-heptose 6-epimerase (rxn03511_c0), EC 5.1.3.20
   ADP-D-glycero-D-manno-heptose => ADP-L-glycero-D-manno-heptose  (cytosol)

Genes: OANT_RS15770, OANT_RS10665, OANT_RS08915, OANT_RS10590, OANT_RS10570, OANT_RS09105, OANT_RS00095, OANT_RS12340, OANT_RS10580